One subsystem of AGORA2 Salmonella enterica subsp enterica serovar Typhi str Ty21a, a genome-scale metabolic model of Salmonella enterica subsp enterica serovar Typhi str Ty21a, version 2.01: 84 reactions and 68 genes.

reaction | equation | compartment | EC | gene rule | PMID
2,3-Cyclic UMP 3-nucleotidohydrolase | 2,3-cyclic UMP(1-) + H2O → 3-UMP(2-) + H+ | cytosol | 3.1.4.16 | TY21A_RS22705 or WP_000589381.1 | -
2,3-Cyclic CMP 3-nucleotidohydrolase | 2,3-Cyclic CMP + H2O → 3-cmp + H+ | cytosol | 3.1.4.16 | WP_000589381.1 or TY21A_RS22705 | -
2,3-Cyclic AMP 3-nucleotidohydrolase | 2,3-Cyclic AMP + H2O → 3-AMP(2-) + H+ | cytosol | 3.1.4.16 | TY21A_RS22705 or WP_000589381.1 | -
2,3-Cyclic GMP 3-nucleotidohydrolase | 2,3-Cyclic GMP + H2O → 3-GMP + H+ | cytosol | 3.1.4.16 | WP_000589381.1 or TY21A_RS22705 | -
Adenylate Kinase | AMP + ATP ⇌ 2 ADP | cytosol | 2.7.4.3 | 527001.3.2540_17.peg | -
Adentylate Kinase (GTP) | AMP + GTP ⇌ ADP + GDP | cytosol | 2.7.4.10, 2.7.4.4 | 527001.3.2540_17.peg | -
Adenylate Cyclase | ATP → 3,5-cyclic AMP(1-) + Diphosphate | cytosol | 4.6.1.1 | (TY21A_RS17100 or WP_000281718.1 or TY21A_RS15885) or (TY21A_RS17100 or TY21A_RS15885 or WP_000281718.1) | -
3, 5-Cyclic-Nucleotide Phosphodiesterase | 3,5-cyclic AMP(1-) + H2O → AMP + H+ | cytosol | 3.1.4.17, 3.1.4.53 | TY21A_RS15790 | -
ADPribose Diphosphatase | ADPribose + H2O → AMP + 2 H+ + alpha-D-Ribose 5-phosphate | cytosol | 3.6.1.13 | TY21A_RS15800 | -
AMP nucleosidase | AMP + H2O → Adenine + alpha-D-Ribose 5-phosphate | cytosol | 3.2.2.4 | TY21A_RS04385 or WP_000428186.1 | -
Purine-Nucleoside Phosphorylase (Adenosine) | Adenosine + phosphate ⇌ Adenine + alpha-D-Ribose 1-phosphate | cytosol | 2.4.2.1 | TY21A_RS23500 or TY21A_RS02215 or (WP_001119752.1 or WP_000224864.1) | -
Purine-Nucleoside Phosphorylase (Xanthosine) | phosphate + xanthosine ⇌ alpha-D-Ribose 1-phosphate + Xanthine | cytosol | 2.4.2.-, 2.4.2.1 | TY21A_RS23500 or TY21A_RS02215 or (WP_001119752.1 or WP_000224864.1) | -
Ap4A hydrolase | P(1),P(4)-bis(5-adenosyl) tetraphosphate(4-) + H2O → 2 ADP + 2 H+ | cytosol | 3.6.1.41 | TY21A_RS00450 | -
3, 5-Bisphosphate Nucleotidase | H2O + adenosine 3,5-bismonophosphate(4-) → AMP + phosphate | cytosol | 3.1.3.7, 3.1.3.97 | TY21A_RS22710 | -
3,5-Cyclic-nucleotide 5-nucleotidohydrolase | 3,5-Cyclic nucleotide + H2O ⇌ Nucleoside 5-phosphate | cytosol | - | TY21A_RS15790 | -
ATPcytidine 5-Phosphotransferase | ATP + Cytidine → ADP + CMP + H+ | cytosol | 2.7.1.213, 2.7.1.48 | TY21A_RS03795 or WP_000132082.1 or (TY21A_RS14680 or WP_001763972.1) | -
cytidine kinase (GTP) | Cytidine + GTP → CMP + GDP + H+ | cytosol | 2.7.1.213, 2.7.1.48 | TY21A_RS03795 or WP_000132082.1 or (WP_001763972.1 or TY21A_RS14680) | -
Cytidylate Kinase (CMP) | ATP + CMP ⇌ ADP + CDP | cytosol | 2.7.4.14, 2.7.4.25 | WP_000125007.1 or TY21A_RS09990 | -
adenylate kinase (CTP) | AMP + CTP ⇌ ADP + CDP | cytosol | - | 527001.3.2540_17.peg | -
Nucleoside-Diphosphate Kinase (ATP:CDP) | ATP + CDP ⇌ ADP + CTP | cytosol | 2.7.4.6 | TY21A_RS01665 or WP_000963846.1 | -
dCTP deaminase | CTP + H2O + H+ → Ammonium + UTP | cytosol | 3.5.4.13 | TY21A_RS03800 or WP_001234783.1 | -
CTP Synthase (NH3) | ATP + Ammonium + UTP → ADP + CTP + 2 H+ + phosphate | cytosol | 6.3.4.2 | TY21A_RS14520 or (TY21A_RS16315 or WP_000207661.1) | -
ribonucleoside-triphosphate reductase (CTP) | CTP + Reduced thioredoxin → dCTP + H2O + Oxidized thioredoxin | cytosol | 1.17.4.2 | TY21A_RS22860 | -
adenylate kinase (dCTP) | AMP + dCTP ⇌ ADP + dCDP | cytosol | - | 527001.3.2540_17.peg | -
Cytidylate Kinase (dCMP) | ATP + dCMP ⇌ ADP + dCDP | cytosol | 2.7.4.13, 2.7.4.14, 2.7.4.25 | WP_000125007.1 or TY21A_RS09990 | -
Nucleoside-Diphosphate Kinase (ATP:dCDP) | ATP + dCDP ⇌ ADP + dCTP | cytosol | 2.7.4.6 | TY21A_RS01665 or WP_000963846.1 | -
dCTP deaminase | dCTP + H2O + H+ → dUTP + Ammonium | cytosol | 3.5.4.13 | WP_001234783.1 or TY21A_RS03800 | -
adenylate kinase (dUTP) | AMP + dUTP ⇌ ADP + dUDP | cytosol | - | 527001.3.2540_17.peg | -
Nucleoside-Diphosphate Kinase (ATP:dUDP) | ATP + dUDP ⇌ ADP + dUTP | cytosol | 2.7.4.6 | TY21A_RS01665 or WP_000963846.1 | -
ATP:dUMP Phosphotransferase | ATP + dUMP ⇌ ADP + dUDP | cytosol | 3.2.1.18 | TY21A_RS19260 or WP_000046966.1 | -
UTPcytidine 5-phosphotransferase | Cytidine + UTP → CMP + H+ + UDP | cytosol | 2.7.1.48 | TY21A_RS03795 or WP_000132082.1 or (TY21A_RS14680 or WP_001763972.1) | -
Nucleoside-Diphosphate Kinase (ATP:UDP) | ATP + UDP ⇌ ADP + UTP | cytosol | 2.7.4.6 | 527001.3.362_16.peg | -
ribonucleoside-triphosphate reductase (UTP) | Reduced thioredoxin + UTP → dUTP + H2O + Oxidized thioredoxin | cytosol | 1.17.4.2 | TY21A_RS22860 | -
Uridine triphosphate:AMP phosphotransferase | AMP + UTP ⇌ ADP + UDP | cytosol | 2.7.4.10 | 527001.3.2540_17.peg | -
Ribonucleoside-Diphosphate Reductase (CDP) | CDP + Reduced thioredoxin → dCDP + H2O + Oxidized thioredoxin | cytosol | 1.17.4.1 | TY21A_RS02980 or (TY21A_RS13790 and TY21A_RS13780 and TY21A_RS13785) or TY21A_RS02985 | -
Deoxyguanylate Kinase (dGMP:ATP) | ATP + dGMP ⇌ ADP + dGDP | cytosol | 2.7.4.12, 2.7.4.13, 2.7.4.8 | (TY21A_RS19260 or WP_000046966.1) or (TY21A_RS19260 or WP_000046966.1) | -
adenylate kinase (dGTP) | AMP + dGTP ⇌ ADP + dGDP | cytosol | - | 527001.3.2540_17.peg | -
Nucleoside-Diphosphate Kinase (ATP:dGDP) | ATP + dGDP ⇌ ADP + dGTP | cytosol | 2.7.4.6 | TY21A_RS01665 or WP_000963846.1 | -
Nucleoside triphosphate tripolyhydrolase | dGTP + H2O → Deoxyguanosine + triphosphate(5-) | cytosol | 3.1.5.1 | WP_000146450.1 | -
adenylate kinase (Inorganic triphosphate) | AMP + triphosphate(5-) ⇌ ADP + Diphosphate | cytosol | 2.7.4.3 | WP_001220237.1 or TY21A_RS12100 | -
Deoxyuridine Kinase (ATP:Deoxyuridine) | ATP + Deoxyuridine → ADP + dUMP + H+ | cytosol | 2.7.1.145, 2.7.1.21 | (TY21A_RS08490 or WP_000068097.1) or WP_001173663.1 | -
Thymidylate Synthase | dUMP + 5,10-Methylenetetrahydrofolate → 7,8-Dihydrofolate + dTMP | cytosol | 2.1.1.45 | 527001.3.3102_20.peg | -
DTMP Kinase | ATP + dTMP → ADP + dTDP | cytosol | 2.7.4.12, 2.7.4.13, 2.7.4.9 | TY21A_RS08785 or WP_000535399.1 | -
adenylate kinase (dTTP) | AMP + dTTP ⇌ ADP + dTDP | cytosol | - | 527001.3.2540_17.peg | -
Nucleoside-Diphosphate Kinase (ATP:dTDP) | ATP + dTDP ⇌ ADP + dTTP | cytosol | 2.7.4.6 | TY21A_RS01665 or WP_000963846.1 | -
Deoxyuridine Phosphorylase | Deoxyuridine + phosphate ⇌ 2-Deoxy-D-ribose 1-phosphate + uracil | cytosol | 2.4.2.1, 2.4.2.2, 2.4.2.3, 2.4.2.4 | TY21A_RS23500 or (WP_001119752.1 or WP_000224864.1) | -
guanosine-5-triphosphate,3-diphosphate diphosphatase | Guanosine 3-diphosphate 5-triphosphate + H2O → H+ + phosphate + Guanosine 3,5-bis(diphosphate) | cytosol | 3.6.1.40 | WP_001089447.1 or TY21A_RS17225 | -
guanosine-3,5-bis(diphosphate) 3-diphosphatase | H2O + Guanosine 3,5-bis(diphosphate) → GDP + Diphosphate | cytosol | 3.1.7.2 | TY21A_RS19250 or WP_000280498.1 or TY21A_RS14580 | -
Inosine hydrolase | H2O + Inosine → Hypoxanthine + D-ribose | cytosol | 3.2.2.8 | TY21A_RS00260 | -
Nucleoside-Diphosphate Kinase (ATP:GDP) | ATP + GDP ⇌ ADP + GTP | cytosol | 2.7.4.6 | TY21A_RS01665 or WP_000963846.1 | -
Nucleoside-Diphosphate Kinase (ATP:DIDP) | ATP + dIDP ⇌ ADP + dITP(4-) | cytosol | 2.7.4.6 | WP_000963846.1 | -
ATP:nucleoside-phosphate phosphotransferase | ATP + Nucleoside phosphate ⇌ ADP + Nucleoside diphosphate | cytosol | - | TY21A_RS19260 or WP_000046966.1 | -
5-Nucleotidase (dAMP) | dAMP(2-) + H2O → 2-deoxyadenosine + phosphate | cytosol | 3.1.3.5, 3.1.3.89 | TY21A_RS17905 or TY21A_RS00170 | -
Deoxyadenosine Deaminase | 2-deoxyadenosine + H2O + H+ → Deoxyinosine + Ammonium | cytosol | 3.5.4.4 | TY21A_RS06815 or WP_000565566.1 | -
5-Nucleotidase (AMP) | AMP + H2O → Adenosine + phosphate | cytosol | 3.1.3.5 | TY21A_RS00170 or TY21A_RS17905 | -
Adenosine Kinase | Adenosine + ATP → ADP + AMP + H+ | cytosol | 2.7.1.20, 2.7.1.74 | WP_001270913.1 or TY21A_RS00735 | -
5-Nucleotidase (dGMP) | dGMP + H2O → Deoxyguanosine + phosphate | cytosol | 3.1.3.5, 3.1.3.89 | TY21A_RS17905 or TY21A_RS00170 | -
3, 5-Cyclic-Nucleotide Phosphodiesterase | 3,5-cyclic GMP(1-) + H2O → GMP + H+ | cytosol | 3.1.4.17, 3.1.4.35 | TY21A_RS15790 | -
Guanylate Kinase (GMP:ATP) | ATP + GMP ⇌ ADP + GDP | cytosol | 2.7.4.8 | (WP_000046966.1 or TY21A_RS19260) or (TY21A_RS19260 or WP_000046966.1) | -
guanylate kinase (GMPdATP) | dATP + GMP ⇌ dADP + GDP | cytosol | 2.7.4.8 | TY21A_RS19260 or WP_000046966.1 | -
adenylate kinase (dATP) | AMP + dATP ⇌ ADP + dADP | cytosol | - | 527001.3.2540_17.peg | -
Nucleoside-Diphosphate Kinase (ATP:dADP) | ATP + dADP ⇌ ADP + dATP | cytosol | 2.7.4.6 | TY21A_RS01665 or WP_000963846.1 | -
ATP:AMP Phosphotransferase Ec:2.7.4.11 | ATP + dAMP(2-) ⇌ ADP + dADP | cytosol | 2.7.4.11 | WP_001220237.1 or TY21A_RS12100 | -
GMP Reductase | GMP + 2 H+ + NADPH → IMP + NADP+ + Ammonium | cytosol | 1.7.1.7 | 527001.3.163.peg | -
Adenylosuccinate Synthase | L-aspartate + GTP + IMP → N6-(1,2-Dicarboxyethyl)-AMP + GDP + 2 H+ + phosphate | cytosol | 6.3.4.4 | 527001.3.4724.peg | -
IMP Dehydrogenase | H2O + IMP + NAD+ → H+ + NADH + Xanthosine 5-phosphate | cytosol | 1.1.1.205 | 527001.3.387_19.peg | -
GMP Synthase | ATP + L-glutamine + H2O + Xanthosine 5-phosphate → AMP + L-glutamate + GMP + 2 H+ + Diphosphate | cytosol | 6.3.5.2 | 527001.3.386_17.peg | -
5-Nucleotidase (GMP) | GMP + H2O → Guanosine + phosphate | cytosol | 3.1.3.5 | TY21A_RS00170 or TY21A_RS17905 | -
Guanosine ribohydrolase | Guanosine + H2O → Guanine + D-ribose | cytosol | 3.2.2.1 | TY21A_RS00260 | -
guanosine kinase | ATP + Guanosine → ADP + GMP + H+ | cytosol | 2.7.1.73 | TY21A_RS12085 | -
Guanosine Aminohydrolase | Guanosine + H2O + H+ ⇌ Ammonium + xanthosine | cytosol | 3.5.4.15 | TY21A_RS04020 | -
Xanthosine hydrolase | H2O + xanthosine → D-ribose + Xanthine | cytosol | 3.2.2.8 | TY21A_RS00260 | -
5-Nucleotidase (XMP) | H2O + Xanthosine 5-phosphate → phosphate + xanthosine | cytosol | 3.1.3.5 | TY21A_RS00170 or TY21A_RS17905 | -
Ribonucleoside-Diphosphate Reductase (ADP) | ADP + Reduced thioredoxin → dADP + H2O + Oxidized thioredoxin | cytosol | 1.17.4.1 | TY21A_RS02980 or (TY21A_RS13785 and TY21A_RS13780 and TY21A_RS13790) or TY21A_RS02985 | -
Ribonucleoside-Diphosphate Reductase (GDP) | GDP + Reduced thioredoxin → dGDP + H2O + Oxidized thioredoxin | cytosol | 1.17.4.1 | TY21A_RS02980 or (TY21A_RS13785 and TY21A_RS13780 and TY21A_RS13790) or TY21A_RS02985 | -
Ribonucleoside-Diphosphate Reductase (UDP) | Reduced thioredoxin + UDP → dUDP + H2O + Oxidized thioredoxin | cytosol | 1.17.4.1 | TY21A_RS02980 or (TY21A_RS13780 and TY21A_RS13790 and TY21A_RS13785) or TY21A_RS02985 | -
ribonucleoside-triphosphate reductase (ATP) | ATP + Reduced thioredoxin → dATP + H2O + Oxidized thioredoxin | cytosol | 1.17.4.2 | TY21A_RS22860 | -
ribonucleoside-triphosphate reductase (GTP) | GTP + Reduced thioredoxin → dGTP + H2O + Oxidized thioredoxin | cytosol | 1.17.4.2 | TY21A_RS22860 | -
Sulfate Adenylyltransferase | ATP + H+ + sulfate → 5-adenylyl sulfate(2-) + Diphosphate | cytosol | 2.7.7.4 | 527001.3.3017_9.peg or 527001.3.3018_10.peg | -
Adenylyl-Sulfate Kinase | 5-adenylyl sulfate(2-) + ATP → ADP + H+ + Phosphoadenosine phosphosulfate | cytosol | 2.7.1.25 | 527001.3.3016.peg | -
Thymidine Kinase (ATP:Thymidine) | ATP + Thymidine → ADP + dTMP + H+ | cytosol | 2.7.1.145, 2.7.1.21 | (WP_000068097.1 or TY21A_RS08490) or WP_001173663.1 | -
UMP Kinase | ATP + UMP ⇌ ADP + UDP | cytosol | 2.7.4.14, 2.7.4.22, 2.7.4.4 | (TY21A_RS12100 or WP_001220237.1) or (TY21A_RS19260 or WP_000046966.1) | -
ITPcytidine 5-phosphotransferase | Cytidine + ITP(3-) → CMP + H+ + IDP(3-) | cytosol | 2.7.4.14 | (TY21A_RS09990 or WP_000125007.1) or (TY21A_RS14680 or WP_001763972.1) | -
Nucleoside-Diphosphate Kinase (ATP:IDP) | ATP + IDP(3-) ⇌ ADP + ITP(3-) | cytosol | 2.7.4.6 | TY21A_RS01665 or WP_000963846.1 | -

Genes: TY21A_RS22705, WP_000589381.1, 527001.3.2540_17.peg, WP_001220237.1, TY21A_RS12100, TY21A_RS17100, WP_000281718.1, TY21A_RS15885, WP_001270913.1, TY21A_RS00735, TY21A_RS15800, 527001.3.3016.peg, 527001.3.4724.peg, TY21A_RS04385, WP_000428186.1, TY21A_RS00450, TY21A_RS22710, TY21A_RS15790, TY21A_RS14520, TY21A_RS16315, WP_000207661.1, TY21A_RS03795, WP_000132082.1, TY21A_RS14680, WP_001763972.1, TY21A_RS09990, WP_000125007.1, TY21A_RS06815, WP_000565566.1, WP_001234783.1, TY21A_RS03800, TY21A_RS19260, WP_000046966.1, TY21A_RS08785, WP_000535399.1, TY21A_RS08490, WP_000068097.1, WP_001173663.1, TY21A_RS23500, WP_001119752.1, WP_000224864.1, 527001.3.163.peg, 527001.3.386_17.peg, TY21A_RS00260, TY21A_RS12085, WP_001089447.1, TY21A_RS17225, 527001.3.387_19.peg, TY21A_RS01665, WP_000963846.1, 527001.3.362_16.peg, TY21A_RS00170, TY21A_RS17905, WP_000146450.1, TY21A_RS19250, WP_000280498.1, TY21A_RS14580, TY21A_RS02215, TY21A_RS02980, TY21A_RS13785, TY21A_RS13780, TY21A_RS13790, TY21A_RS02985, TY21A_RS22860, 527001.3.3017_9.peg, 527001.3.3018_10.peg, 527001.3.3102_20.peg, TY21A_RS04020

Subsystem: Nucleotide interconversion